E. coli iJR904 (bioasp/meneco-pp): Tyrosine, Tryptophan, and Phenylalanine Metabolism
Organism: an organism or community that the file does not name
20 reactions.
The model file names no subsystems; reactions are grouped by the subsystem or pathway that their identifiers have in BiGG, VMH, KEGG or MetaCyc, so a group may be only a fragment of its pathway.

1. Chorismate synthase, EC 4.2.3.5
   5-O-(1-Carboxyvinyl)-3-phosphoshikimate → Phosphate + Chorismate  (cytosol)

2. Anthranilate synthase, EC 4.1.3.27
   Chorismate + gln-L → Pyruvate + H+ + glu-L + Anthranilate  (cytosol)

3. Acetyl-CoA:anthranilate acetyltransferase
   Acetyl-CoA + Anthranilate → N-Acetylanthranilate + Coenzyme A  (cytosol)

4. Phenylalanine transaminase, EC 2.6.1.1, 2.6.1.5, 2.6.1.57
   2-Oxoglutarate + phe-L ⇌ glu-L + Phenylpyruvate  (cytosol)

5. Tyrosine transaminase, EC 2.6.1.1, 2.6.1.5, 2.6.1.57
   2-Oxoglutarate + tyr-L ⇌ glu-L + 3-(4-Hydroxyphenyl)pyruvate  (cytosol)

6. Tryptophanase (L-tryptophan), EC 4.1.99.1
   H2O + trp-L ⇌ Pyruvate + Indole + Ammonium  (cytosol)

7. Tryptophan synthase (indole), EC 4.2.1.122, 4.2.1.20
   Indole + ser-L → trp-L + H2O  (cytosol)

8. Chorismate mutase, EC 5.4.99.5
   Chorismate → Prephenate  (cytosol)

9. Prephenate dehydrogenase, EC 1.3.1.12
   Nicotinamide adenine dinucleotide + Prephenate → CO2 + Nicotinamide adenine dinucleotide - reduced + 3-(4-Hydroxyphenyl)pyruvate  (cytosol)

10. Prephenate dehydratase, EC 4.2.1.51, 4.2.1.91
   H+ + Prephenate → CO2 + Phenylpyruvate + H2O  (cytosol)

11. 3-dehydroquinate synthase, EC 4.2.3.4
   2-Dehydro-3-deoxy-D-arabino-heptonate 7-phosphate → Phosphate + 3-Dehydroquinate  (cytosol)

12. 3-dehydroquinate dehydratase, irreversible, EC 4.2.1.10
   3-Dehydroquinate → H2O + 3-Dehydroshikimate  (cytosol)

13. Shikimate dehydrogenase, EC 1.1.1.25, 1.1.1.282
   3-Dehydroshikimate + H+ + Nicotinamide adenine dinucleotide phosphate - reduced ⇌ Shikimate + Nicotinamide adenine dinucleotide phosphate  (cytosol)

14. Shikimate kinase, EC 2.7.1.71
   ATP C10H12N5O13P3 + Shikimate → ADP C10H12N5O10P2 + H+ + Shikimate 5-phosphate  (cytosol)

15. Quinate dehydrogenase, EC 1.1.1.24, 1.1.1.282
   Nicotinamide adenine dinucleotide + Quinate ⇌ 2 H+ + 3-Dehydroquinate + Nicotinamide adenine dinucleotide - reduced  (cytosol)

16. Phosphoribosylanthranilate isomerase (irreversible), EC 5.3.1.24
   N-(5-Phospho-D-ribosyl)anthranilate → 1-(2-Carboxyphenylamino)-1-deoxy-D-ribulose 5-phosphate  (cytosol)

17. Indole-3-glycerol-phosphate synthase, EC 4.1.1.48
   1-(2-Carboxyphenylamino)-1-deoxy-D-ribulose 5-phosphate + H+ → CO2 + C'-(3-Indolyl)-glycerol 3-phosphate + H2O  (cytosol)

18. Tryptophan synthase (indoleglycerol phosphate), EC 4.2.1.20
   C'-(3-Indolyl)-glycerol 3-phosphate + ser-L → trp-L + H2O + Glyceraldehyde 3-phosphate  (cytosol)

19. Tryptophan synthase (indoleglycerol phosphate), EC 4.1.2.8, 4.2.1.20
   C'-(3-Indolyl)-glycerol 3-phosphate → Indole + Glyceraldehyde 3-phosphate  (cytosol)

20. Phospho-L-tyrosine phosphatase (periplasmic)
   H2O + Phosphotyrosine → tyr-L + Phosphate  (periplasm)